# De Novo Triacylglycerol Biosynthesis TG(a-21:0/i-18:0/20:0) (SMP0146579)

Organism: Mus musculus
Category: Metabolite Pathway / Metabolic

## Description
A triglyceride (TG, triacylglycerol, TAG, or triacylglyceride) is an ester derived from glycerol and three fatty acids. Triglycerides are the main constituents of body fat in humans and other animals, as well as vegetable fat. They are also present in the blood to enable the bidirectional transference of adipose fat and blood glucose from the liver, and are a major component of human skin oils. (Wikipedia) De novo biosynthesis of triglycerides is also known as the phosphatidic acid pathway, and it is mainly associated with the liver and adipose tissue. All membrane-localized enzymes are coloured dark green in the image. First, dihydroxyacetone phosphate (or glycerone phosphate) from glycolysis is used by the cytosolic enzyme glycerol-3-phosphate dehydrogenase [NAD(+)] to synthesize sn-glycerol 3-phosphate. Second, the mitochondrial outer membrane enzyme glycerol-3-phosphate acyltransferase esterifies an acyl-group to the sn-1 position of sn-glycerol 3-phosphate to form 1-acyl-sn-glycerol 3-phosphate (lysophosphatidic acid or LPA). The next three steps are localized to the endoplasmic reticulum membrane. The enzyme 1-acyl-sn-glycerol-3-phosphate acyltransferase converts LPA into phosphatidic acid (1,2-diacyl-sn-glycerol 3-phosphate) by esterifying an acyl-group to the sn-2 position of the glycerol backbone. Next, magnesium-dependent phosphatidate phosphatase catalyzes the conversion of phosphatidic acid into diacylglycerol. Last, the enzyme diacylglycerol O-acyltransferase synthesizes triacylglycerol from diacylglycerol and a fatty acyl-CoA.

## Proteins
Glycerol-3-phosphate dehydrogenase [NAD(+)], cytoplasmic (Gpd1, P13707)

## Metabolites
Anteisoheneicosanoyl-CoA; Coenzyme A; DG(a-21:0/i-18:0/0:0); Dihydroxyacetone phosphate; Eicosanoyl-CoA; Glycerol 3-phosphate; Hydrogen Ion; Isooctadecanoyl-CoA; LysoPA(a-21:0/0:0); NAD; NADH; PA(a-21:0/i-18:0); Phosphate; TG(a-21:0/i-18:0/20:0); Water

## Reactions among these elements
1. Dihydroxyacetone phosphate + NADH => Glycerol 3-phosphate + NAD; enzyme: Glycerol-3-phosphate dehydrogenase [NAD(+)], cytoplasmic (Gpd1)
2. Anteisoheneicosanoyl-CoA + Glycerol 3-phosphate => Coenzyme A + LysoPA(a-21:0/0:0); enzyme: Glycerol-3-phosphate acyltransferase (Gpam)
3. LysoPA(a-21:0/0:0) + Isooctadecanoyl-CoA => Coenzyme A + PA(a-21:0/i-18:0); enzyme: 1-Acyl-sn-glycerol-3-phosphate acyltransferase (Agpat2)
4. PA(a-21:0/i-18:0) + Water => DG(a-21:0/i-18:0/0:0) + Phosphate; enzyme: Phosphatidate phosphatase (Lpin1)
5. DG(a-21:0/i-18:0/0:0) + Eicosanoyl-CoA => TG(a-21:0/i-18:0/20:0) + Coenzyme A; enzyme: Diacylglycerol O-acyltransferase

## References
PMID 3027100, PMID 3755721, PMID 3015943, PMID 1721057, PMID 16682971, PMID 16141072, PMID 9299423, PMID 14656967, PMID 15367102, PMID 11792863, PMID 11138012, PMID 9789033